KBase model GCF_001719165.1: Pentose phosphate pathway
Organism: Erythrobacter litoralis
9 reactions and 9 genes.
The model file names no subsystems; reactions are grouped by the subsystem or pathway that their identifiers have in BiGG, VMH, KEGG or MetaCyc, so a group may be only a fragment of its pathway.

1. beta-D-Glucose-6-phosphate:NADP+ 1-oxoreductase, EC 1.1.1.49
   NADP + beta-D-Glucose 6-phosphate <-> NADPH + H+ + 6-phospho-D-glucono-1-5-lactone  (cytosol)
   Genes: Ga0102493_RS12770

2. 6-Phospho-D-glucono-1,5-lactone lactonohydrolase, EC 3.1.1.31
   H2O + 6-phospho-D-glucono-1-5-lactone -> H+ + 6-Phospho-D-gluconate  (cytosol)
   Genes: Ga0102493_RS03525

3. 6-Phospho-D-gluconate hydro-lyase(2-dehydro-3-deoxy-6-phospho-D-gluconate-forming), EC 4.2.1.12
   6-Phospho-D-gluconate -> H2O + 2-Keto-3-deoxy-6-phosphogluconate  (cytosol)
   Genes: Ga0102493_RS12775

4. 2-dehydro-3-deoxy-D-gluconate-6-phosphate D-glyceraldehyde-3-phosphate-lyase, EC 4.1.2.-, 4.1.2.14
   2-Keto-3-deoxy-6-phosphogluconate <-> Pyruvate + Glyceraldehyde3-phosphate  (cytosol)
   Genes: Ga0102493_RS04245

5. sedoheptulose-7-phosphate:D-glyceraldehyde-3-phosphate glyceronetransferase, EC 2.2.1.2
   Glyceraldehyde3-phosphate + Sedoheptulose7-phosphate <-> D-fructose-6-phosphate + D-Erythrose4-phosphate  (cytosol)
   Genes: Ga0102493_RS05395

6. Sedoheptulose-7-phosphate:D-glyceraldehyde-3-phosphate glycolaldehyde transferase, EC 2.2.1.1
   Glyceraldehyde3-phosphate + Sedoheptulose7-phosphate <-> ribose-5-phosphate + D-Xylulose5-phosphate  (cytosol)
   Genes: Ga0102493_RS08725

7. D-ribose-5-phosphate aldose-ketose-isomerase, EC 5.3.1.6
   ribose-5-phosphate <-> D-Ribulose5-phosphate  (cytosol)
   Genes: Ga0102493_RS08280

8. D-Ribulose-5-phosphate 3-epimerase, EC 5.1.3.1
   D-Ribulose5-phosphate <-> D-Xylulose5-phosphate  (cytosol)
   Genes: Ga0102493_RS15070

9. ATP:D-ribose-5-phosphate diphosphotransferase, EC 2.7.6.1
   ATP + ribose-5-phosphate <-> AMP + H+ + PRPP  (cytosol)
   Genes: Ga0102493_RS01085